One subsystem of Path2Models BMID000000141162, a genome-scale metabolic model of Pseudomonas aeruginosa (strain PA7): 28 reactions and 72 genes.
The model assigns no subsystems; reactions are grouped by the KEGG pathway of their KEGG reaction, so a group may be only a fragment of its pathway. Arrows are two-way because the pipeline did not curate directions.

1. D-fructose-1,6-bisphosphate D-glyceraldehyde-3-phosphate-lyase (glycerone-phosphate-forming), EC 4.1.2.13
   D-fructofuranose 1,6-bisphosphate(4-) <=> D-glyceraldehyde 3-phosphate + glycerone phosphate  (intracellular)
   Genes: PSPA7_0658 or MetaCyc_GHMY_2001_MONOMER or MetaCyc_GHMY_658_MONOMER

2. D-Fructose-1,6-bisphosphate 1-phosphohydrolase, EC 3.1.3.11
   H2O + D-fructofuranose 1,6-bisphosphate(4-) <=> beta-D-fructofuranose 6-phosphate(2-) + phosphate  (intracellular)
   Genes: PSPA7_5843 or MetaCyc_GHMY_5842_MONOMER

3. ATP:D-fructose-6-phosphate 1-phosphotransferase, EC 2.7.1.11
   H(+) + D-fructofuranose 1,6-bisphosphate(4-) + ADP <=> ATP + beta-D-fructofuranose 6-phosphate(2-)  (intracellular)
   Genes: PSPA7_5843

4. 3-Phosphoserine:2-oxoglutarate aminotransferase, EC 2.6.1.52
   2-oxoglutarate + O-phospho-L-serine <=> 3-phospho-hydroxypyruvate + L-glutamate  (intracellular)
   Genes: PSPA7_1962 or MetaCyc_GHMY_1962_MONOMER

5. 3-Phospho-D-glycerate:NAD+ 2-oxidoreductase, EC 1.1.1.95
   H(+) + NADH(2-) + 3-phospho-hydroxypyruvate <=> 3-phospho-D-glycerate + NAD(+)  (intracellular)
   Genes: PSPA7_0409 or MetaCyc_GHMY_409_MONOMER

6. 2-Phospho-D-glycerate 2,3-phosphomutase, EC 5.4.2.1, 5.4.2.4
   3-phospho-D-glycerate <=> 2-phospho-D-glycerate  (intracellular)
   Genes: PSPA7_5865 or MetaCyc_GHMY_5864_MONOMER

7. 2-phospho-D-glycerate hydro-lyase (phosphoenolpyruvate-forming), EC 4.2.1.11
   H2O + phosphoenolpyruvate <=> 2-phospho-D-glycerate  (intracellular)
   Genes: PSPA7_1504 or MetaCyc_GHMY_1504_MONOMER

8. D-Glycerate:NAD+ 2-oxidoreductase, EC 1.1.1.26, 1.1.1.29, 1.1.1.79, 1.1.1.81
   H(+) + NADH(2-) + 3-hydroxypyruvate <=> D-glycerate + NAD(+)  (intracellular)
   Genes: PSPA7_5272 or PSPA7_3833 or MetaCyc_GHMY_5271_MONOMER

9. Formaldehyde:NAD+ oxidoreductase, EC 1.2.1.22, 1.2.1.24, 1.2.1.3, 1.2.1.32, 1.2.1.46, 1.5.1.12
   H2O + formaldehyde + NAD(+) <=> 2 H(+) + NADH(2-) + formate  (intracellular)
   Genes: PSPA7_6209 or MetaCyc_GHMY_6207_MONOMER

10. Formate:NAD+ oxidoreductase, EC 1.2.1.2
   formate + NAD(+) <=> NADH(2-) + CO(2)  (intracellular)
   Genes: PSPA7_5529 or PSPA7_5530 or PSPA7_5531 or PSPA7_5532 or MetaCyc_GHMY_5528_MONOMER or MetaCyc_GHMY_5529_MONOMER or MetaCyc_GHMY_5530_MONOMER or MetaCyc_GHMY_5531_MONOMER

11. phosphate:oxaloacetate carboxy-lyase (adding phosphate;phosphoenolpyruvate-forming), EC 4.1.1.31
   H(+) + oxaloacetate + phosphate <=> CO(2) + H2O + phosphoenolpyruvate  (intracellular)
   Genes: PSPA7_1451 or PSPA7_5935

12. pyruvate:ferredoxin 2-oxidoreductase (CoA-acetylating), EC 1.2.7.-, 1.2.7.1
   H(+) + CO(2) + reduced ferredoxin + acetyl-CoA(4-) <=> CoA + oxidized ferredoxin + pyruvate  (intracellular)
   Genes: PSPA7_0935 or PSPA7_0936 or PSPA7_0937 or PSPA7_1709 or PSPA7_1710 or PSPA7_1711 or PSPA7_2991 or PSPA7_3687 or PSPA7_5751 or PSPA7_5752

13. ATP:pyruvate,water phosphotransferase, EC 2.7.9.2
   H2O + pyruvate + ATP <=> 2 H(+) + AMP + phosphoenolpyruvate + phosphate  (intracellular)
   Genes: PSPA7_3536 or PSPA7_3834 or PSPA7_4898 or MetaCyc_GHMY_3536_MONOMER

14. formate:NADP+ oxidoreductase, EC 1.2.1.2, 1.2.1.43
   formate + NADP(+) <=> CO(2) + NADPH  (intracellular)
   Genes: PSPA7_5529 or PSPA7_5530 or PSPA7_5531 or PSPA7_5532

15. S-(hydroxymethyl)glutathione dehydrogenase, EC 1.-.-.-, 1.1.1.284
   H(+) + NADH(2-) + S-formylglutathionate(1-) <=> S-(hydroxymethyl)glutathione(1-) + NAD(+)  (intracellular)
   Genes: PSPA7_1510

16. S-(hydroxymethyl)glutathione synthase, EC 4.4.1.22
   formaldehyde + glutathione <=> S-(hydroxymethyl)glutathione(1-)  (intracellular)

17. methanol:NAD+ oxidoreductase, EC 1.1.1.244
   H(+) + NADH(2-) + formaldehyde <=> methanol + NAD(+)  (intracellular)
   Genes: PSPA7_0864 or PSPA7_3160 or PSPA7_5253 or PSPA7_5254

18. Methanol:oxygen oxidereductase, EC 1.1.3.13
   hydrogen peroxide + formaldehyde <=> methanol + dioxygen  (intracellular)
   Genes: PSPA7_0864 or PSPA7_3160 or PSPA7_5253 or PSPA7_5254

19. methanol:ferricytochrome-c oxidoreductase, EC 1.1.2.7
   2 H(+) + 2 ferrocytochrome c + formaldehyde <=> methanol + 2 ferricytochrome c  (intracellular)
   Genes: PSPA7_0864 or PSPA7_3160 or PSPA7_5253 or PSPA7_5254

20. (S)-malate:NAD+ oxidoreductase, EC 1.1.1.299, 1.1.1.37, 1.1.1.38
   H(+) + NADH(2-) + oxaloacetate <=> NAD(+) + (S)-malate  (intracellular)
   Genes: MetaCyc_GHMY_4140_MONOMER

21. S-Formylglutathione hydrolase, EC 3.1.2.12
   H2O + S-formylglutathionate(1-) <=> H(+) + formate + glutathione  (intracellular)
   Genes: PSPA7_1511 or MetaCyc_GHMY_1511_MONOMER

22. O-phospho-L-serine phosphohydrolase, EC 3.1.3.2, 3.1.3.26, 3.1.3.3, 3.1.3.8
   H2O + O-phospho-L-serine <=> L-serine + phosphate  (intracellular)
   Genes: PSPA7_3550 or PSPA7_5689 or MetaCyc_GHMY_5688_MONOMER or MetaCyc_GHMY_3550_MONOMER

23. 5,10-Methylenetetrahydrofolate:glycine hydroxymethyltransferase, EC 2.1.2.1
   (6R)-5,10-methylenetetrahydrofolate + H2O + glycine <=> L-serine + (6S)-5,6,7,8-tetrahydrofolate  (intracellular)
   Genes: PSPA7_2807 or PSPA7_5243 or PSPA7_6203 or PSPA7_2809 or PSPA7_5960 or MetaCyc_GHMY_2807_MONOMER or MetaCyc_GHMY_5242_MONOMER or MetaCyc_GHMY_6201_MONOMER

24. 5,10-methylenetetrahydromethanopterin:glycine hydroxymethyltransferase, EC 2.1.2.-, 2.1.2.1
   H2O + glycine + 5,10-methylenetetrahydromethanopterin(3-) <=> L-serine + 5,6,7,8-tetrahydromethanopterin(3-)  (intracellular)
   Genes: PSPA7_2807 or PSPA7_5243 or PSPA7_6203

25. L-Serine:glyoxylate aminotransferase, EC 2.6.1.45
   L-serine + glyoxylate <=> glycine + 3-hydroxypyruvate  (intracellular)
   Genes: PSPA7_2807 or PSPA7_5243 or PSPA7_6203

26. acetyl-CoA:phosphate acetyltransferase, EC 2.3.1.8
   CoA + acetyl phosphate(2-) <=> acetyl-CoA(4-) + phosphate  (intracellular)
   Genes: PSPA7_4685 or MetaCyc_GHMY_4685_MONOMER

27. Acetate:CoA ligase (AMP-forming), EC 6.2.1.1
   diphosphate(3-) + AMP + acetyl-CoA(4-) <=> CoA + acetate + ATP  (intracellular)
   Genes: PSPA7_2681 or PSPA7_4627 or PSPA7_5450 or MetaCyc_GHMY_1576_MONOMER or MetaCyc_GHMY_4627_MONOMER or MetaCyc_GHMY_5449_MONOMER

28. ATP:acetate phosphotransferase, EC 2.7.2.1, 2.7.2.15
   acetyl phosphate(2-) + ADP <=> acetate + ATP  (intracellular)
   Genes: PSPA7_4684 or MetaCyc_GHMY_4684_MONOMER

Subsystem: Methane metabolism